KBase model GCF_000284315.1, a genome-scale metabolic model of Leptospirillum ferrooxidans C2-3: subsystems with one or two reactions
The model file names no subsystems; reactions are grouped by the subsystem or pathway that their identifiers have in BiGG, VMH, KEGG or MetaCyc, so a group may be only a fragment of its pathway.

superpathway of (Kdo)2-lipid A biosynthesis
1. D-arabinose-5-phosphate aldose-ketose-isomerase (rxn01117_c0), EC 5.3.1.13
   D-Arabinose5-phosphate <=> D-Ribulose5-phosphate  (cytosol)
   Genes: LFE_RS03850

(aminomethyl)phosphonate degradation
1. diphosphate phosphohydrolase (rxn00001_c0), EC 3.6.1.1
   H2O + PPi => 2 Phosphate + H+  (cytosol)
   Genes: LFE_RS10670

Tyrosine metabolism
1. rxn02885 (rxn02885_c0), EC 5.3.2.M1, 5.3.3.-
   2-Hydroxyhepta-2,4-dienedioate => 2-Oxohept-3-enedioate  (cytosol)
   Genes: LFE_RS10830

Lipid A-core biosynthesis (E. coli K-12)
1. heptosyltransferase I (LPS core synthesis) (rxn08710_c0), EC 2.4.-.-
   3 H+ + kdo2-lipid a + ADP-L-glycero-D-manno-heptose <=> ADP + heptosyl-kdo2-lipidA  (cytosol)
   Genes: LFE_RS07435
2. heptosyltransferase II (LPS core synthesis) (rxn08711_c0), EC 2.-.-.-
   ADP-L-glycero-D-manno-heptose + heptosyl-kdo2-lipidA <=> ADP + heptosyl-heptosyl-kdo2-lipidA  (cytosol)
   Genes: LFE_RS07370 and LFE_RS07385 and LFE_RS02070 and LFE_RS07365 and LFE_RS10710

Cysteine Metabolism
1. O3-acetyl-L-serine:thiosulfate 2-amino-2-carboxyethyltransferase (reducing, L-cysteine-forming) (rxn05733_c0), EC 2.5.1.47, 2.5.1.49
   H2S2O3 + O-Acetyl-L-serine + trdrd => Acetate + H+ + Sulfite + L-Cysteine + trdox  (cytosol)
   Genes: LFE_RS08975

Taurine and hypotaurine metabolism
1. ATP:acetate phosphotransferase (rxn00225_c0), EC 2.7.2.1, 2.7.2.15
   ATP + Acetate <=> ADP + Acetylphosphate  (cytosol)
   Genes: LFE_RS09390
2. acetyl-CoA:phosphate acetyltransferase (rxn00173_c0), EC 2.3.1.8
   Phosphate + Acetyl-CoA <=> CoA + Acetylphosphate  (cytosol)
   Genes: LFE_RS00220

Transport, Vacuolar
1. H2Ot5 (rxn05319_c0)
   H2O [cytosol] => H2O [extracellular space]

Inositol phosphate metabolism
1. 1D-myo-Inositol 1-phosphate phosphohydrolase (rxn00881_c0), EC 3.1.3.25
   H2O + Inositol 1-phosphate => Phosphate + L-Inositol  (cytosol)
   Genes: LFE_RS12205
2. 1D-myo-Inositol 4-phosphate phosphohydrolase (rxn00882_c0), EC 3.1.3.25
   H2O + Inositol 4-phosphate => Phosphate + L-Inositol  (cytosol)
   Genes: LFE_RS12205

Purine and Pyrimidine Biosynthesis
1. dihydroorotic acid (menaquinone-8) (rxn08336_c0), EC 1.3.3.1
   S-Dihydroorotate + Menaquinone 8 => Orotate + Menaquinol 8  (cytosol)
   Genes: LFE_RS03370

Methane metabolism
1. D-Fructose-1,6-bisphosphate 1-phosphohydrolase (rxn00549_c0), EC 3.1.3.11
   H2O + D-fructose-1,6-bisphosphate => Phosphate + D-fructose-6-phosphate  (cytosol)
   Genes: LFE_RS10490
2. D-fructose-1,6-bisphosphate D-glyceraldehyde-3-phosphate-lyase (glycerone-phosphate-forming) (rxn00786_c0), EC 4.1.2.13
   D-fructose-1,6-bisphosphate <=> Glycerone-phosphate + Glyceraldehyde3-phosphate  (cytosol)
   Genes: LFE_RS11210

poly(ribitol phosphate) wall teichoic acid biosynthesis I (B. subtilis)
1. UDP-N-acetyl-D-mannosamine:N-acetyl-beta-D-glucosaminyldiphosphoundecaprenol beta-1,4-N-acetylmannosaminyltransferase (rxn03852_c0), EC 2.4.1.187
   UDP-N-acetyl-D-mannosamine + Undecaprenyl diphospho N-acetyl-glucosamine <=> UDP + N-Acetyl-beta-D-mannosaminyl-1,4-N-acetyl-D- glucosaminyldiphosphoundecaprenol  (cytosol)
   Genes: LFE_RS06935

Sulfur metabolism
1. AMP,sulfite:acceptor oxidoreductase (adenosine-5'-phosphosulfate-forming) (rxn11934_c0), EC 1.8.99.2
   APS + FADH2 => FAD + AMP + 2 H+ + Sulfite  (cytosol)
   Genes: LFE_RS09430 and LFE_RS09425

superpathway of phospholipid biosynthesis I (bacteria)
1. acyl-CoA:sn-glycerol-3-phosphate 1-O-acyltransferase (rxn10204_c0), EC 2.3.1.15
   Glycerol-3-phosphate + strcoa => CoA + 1-octadecanoyl-sn-glycerol 3-phosphate  (cytosol)
   Genes: LFE_RS09980 and LFE_RS03865

Peptidoglycan Metabolism
1. Undecaprenyl-diphospho-N-acetylmuramoyl-(N-acetylglucosamine)- (rxn03406_c0), EC 6.3.1.2
   ATP + NH3 + Undecaprenyl-diphospho-N-acetylmuramoyl-(N-acetylglucosamine)-L-alanyl-D-glutamyl-L-lysyl-D-alanyl-D-alanine => ADP + Phosphate + H+ + Undecaprenyl-diphospho-N-acetylmuramoyl-(N-acetylglucosamine)-L-alanyl-D-glutaminyl-L-lysyl-D-alanyl-D-alanine  (cytosol)
   Genes: LFE_RS03715

Pentose and glucuronate interconversions
1. UTP:alpha-D-glucose-1-phosphate uridylyltransferase (rxn00213_c0), EC 2.7.7.9
   UTP + Glucose-1-phosphate <=> PPi + UDP-glucose  (cytosol)
   Genes: LFE_RS00975

Lipoic acid metabolism
1. ATP:lipoate adenylyltransferase (rxn07584_c0), EC 2.7.7.63
   ATP + Lipoate <=> PPi + Lipoyl-AMP  (cytosol)
   Genes: LFE_RS12610 and LFE_RS12620 and LFE_RS01305 and LFE_RS11225 and LFE_RS11220

Oxidoreduction of electron transfer metabolites
1. NADH dehydrogenase (ubiquinone-8 & 3.5 protons) (rxn10122_c0), EC 1.6.5.3
   NADH [cytosol] + 4.5 H+ [cytosol] + Ubiquinone-8 [cytosol] <=> NAD [cytosol] + 3.5 H+ [extracellular space] + Ubiquinol-8 [cytosol]
   Genes: LFE_RS02630 and LFE_RS08705 and LFE_RS08725 and LFE_RS05695 and LFE_RS08765 and LFE_RS08715 and LFE_RS08740 and LFE_RS08755 and LFE_RS08710 and LFE_RS08760 and LFE_RS08770 and LFE_RS08730 and LFE_RS08735 and LFE_RS08720

rubber biosynthesis
1. Farnesyl diphosphate:Isopentenyl diphosphate farnesyl cistransferase (rxn03843_c0), EC 2.5.1.-
   Isopentenyldiphosphate + Farnesyldiphosphate => PPi + H+ + trans,trans,cis-Geranylgeranyl diphosphate  (cytosol)
   Genes: LFE_RS10020

Glutathione metabolism
1. L-cysteinylglycine dipeptidase (rxn00650_c0), EC 3.4.11.1, 3.4.11.2, 3.4.11.23
   H2O + Cys-Gly <=> Glycine + L-Cysteine  (cytosol)
   Genes: LFE_RS04630 or LFE_RS00040 or LFE_RS13055 or LFE_RS13055
2. glutathione gamma-glutamylaminopeptidase (rxn00350_c0), EC 2.3.2.2, 3.4.19.13
   L-Glutamate + Cys-Gly => H2O + GSH  (cytosol)

Fructose and mannose metabolism
1. GDP:D-mannose-1-phosphate guanylyltransferase (rxn00640_c0), EC 2.7.7.22
   GDP + D-Mannose1-phosphate <=> Phosphate + GDP-mannose  (cytosol)
   Genes: LFE_RS08500

heterolactic fermentation
1. rxn11040 (rxn11040_c0), EC 1.1.1.343, 1.1.1.44
   NAD + 6-Phospho-D-gluconate <=> NADH + CO2 + D-Ribulose5-phosphate  (cytosol)
   Genes: LFE_RS09360

ATP biosynthesis
1. F(1)-ATPase (rxn10042_c0), EC 3.6.3.14, 7.1.2.2
   ADP [cytosol] + Phosphate [cytosol] + 4 H+ [extracellular space] <=> H2O [cytosol] + ATP [cytosol] + 3 H+ [cytosol]
   Genes: LFE_RS00315 and LFE_RS00330 and LFE_RS00320 and LFE_RS00325

adenosylcobalamin biosynthesis II (aerobic)
1. S-adenosyl-L-methionine:uroporphyrinogen-III C-methyltransferase (rxn05005_c0), EC 2.1.1.107
   S-Adenosyl-L-methionine + UroporphyrinogenIII <=> S-Adenosyl-homocysteine + H+ + Precorrin 1  (cytosol)
   Genes: LFE_RS03295
2. S-adenosyl-L-methionine:precorrin-1 C-methyltransferase (rxn05006_c0), EC 2.1.1.107
   S-Adenosyl-L-methionine + Precorrin 1 <=> S-Adenosyl-homocysteine + Precorrin 2  (cytosol)
   Genes: LFE_RS03295

Carbon fixation in photosynthetic organisms
1. D-fructose-6-phosphate D-erythrose-4-phosphate-lyase (adding phosphate; acetyl-phosphate-forming) (rxn00548_c0), EC 4.1.2.22
   Phosphate + D-fructose-6-phosphate => H2O + Acetylphosphate + D-Erythrose4-phosphate  (cytosol)
   Genes: LFE_RS09145
2. D-Fructose 6-phosphate:D-glyceraldehyde-3-phosphate glycolaldehyde transferase (rxn00785_c0), EC 2.2.1.1
   D-fructose-6-phosphate + Glyceraldehyde3-phosphate <=> D-Xylulose5-phosphate + D-Erythrose4-phosphate  (cytosol)
   Genes: LFE_RS04290

Butanoate metabolism
1. Acetoacetate:CoA ligase (AMP-forming) (rxn00988_c0), EC 6.2.1.16
   ATP + CoA + Acetoacetate => PPi + AMP + H+ + Acetoacetyl-CoA  (cytosol)
   Genes: LFE_RS08530

superpathway of methylglyoxal degradation
1. D-lactate dehydrogenase (rxn08783_c0), EC 1.1.-.-, 1.1.2.4, 1.1.5.-
   D-Lactate + Ubiquinone-8 => Pyruvate + Ubiquinol-8  (cytosol)
   Genes: LFE_RS04870

aerobic respiration I (cytochrome c)
1. dihydronicotinamide adenine dinucleotide-coenzyme Q reductase (rxn08975_c0), EC 1.6.5.2, 1.6.5.3, 1.6.5.9
   NADH + H+ + Ubiquinone-8 => NAD + Ubiquinol-8  (cytosol)
   Genes: (LFE_RS09845 and LFE_RS08305) or (LFE_RS03965 and LFE_RS09480 and LFE_RS13295)

pyruvate to cytochrome bo oxidase electron transfer
1. pyruvic (cytochrome b1) dehydrogenase (rxn09167_c0), EC 1.2.2.2, 1.2.5.1
   H2O + Pyruvate + Ubiquinone-8 => CO2 + Acetate + Ubiquinol-8  (cytosol)
   Genes: LFE_RS06695

long-chain fatty acid activation
1. acyl-coenzyme A ligase (rxn09449_c0), EC 6.2.1.3
   ATP + CoA + ocdca => PPi + AMP + H+ + strcoa  (cytosol)
   Genes: LFE_RS08530
2. acyl-coenzyme A ligase (rxn05736_c0), EC 6.2.1.3
   ATP + CoA + Myristic acid => PPi + AMP + H+ + Myristoyl-CoA  (cytosol)
   Genes: LFE_RS08530

Glycerolipid metabolism
1. Glycerol:NAD+ oxidoreductase (rxn00763_c0), EC 1.1.1.-, 1.1.1.1, 1.1.1.21
   NAD + Glycerol <=> NADH + H+ + D-Glyceraldehyde  (cytosol)
   Genes: LFE_RS02165 and LFE_RS02500 and LFE_RS00470 and LFE_RS09415 and LFE_RS00730
2. D-Glyceraldehyde:NAD+ oxidoreductase (rxn01286_c0), EC 1.2.1.3
   H2O + NAD + D-Glyceraldehyde => NADH + 2 H+ + Glycerate  (cytosol)
   Genes: LFE_RS10505

trehalose biosynthesis I
1. UDPglucose:D-glucose-6-phosphate 1-alpha-D-glucosyltransferase (rxn00605_c0), EC 2.4.1.15
   UDP-glucose + D-glucose-6-phosphate <=> UDP + Trehalose 6-phosphate  (cytosol)
   Genes: LFE_RS04685

Nucleotide Metabolism
1. adenylate kinase (Inorganic triphosphate) (rxn10052_c0)
   AMP + Triphosphate <=> ADP + PPi  (cytosol)
   Genes: LFE_RS04625

arsenic detoxification (mammals)
1. arsenite transporter via uniport (rxn05507_c0)
   Arsenite [cytosol] <=> Arsenite [extracellular space]
   Genes: LFE_RS04200

superpathway of histidine, purine, and pyrimidine biosynthesis
1. (S)-dihydroorotate:quinone oxidoreductase (rxn08335_c0), EC 1.3.3.1, 1.3.5.2
   S-Dihydroorotate + Ubiquinone-8 => Orotate + Ubiquinol-8  (cytosol)
   Genes: LFE_RS03370

Fatty Acid Degradation
1. (S)-3-Hydroxybutanoyl-CoA hydro-lyase (rxn02167_c0), EC 4.2.1.-, 4.2.1.17, 4.2.1.55
   (S)-3-Hydroxybutyryl-CoA <=> H2O + Crotonyl-CoA  (cytosol)
   Genes: LFE_RS11870

pentose phosphate pathway (oxidative branch) I
1. D-glucose-6-phosphate:NADP+ 1-oxidoreductase (rxn00604_c0), EC 1.1.1.363, 1.1.1.49
   NADP + D-glucose-6-phosphate <=> NADPH + H+ + 6-phospho-D-glucono-1-5-lactone  (cytosol)
   Genes: LFE_RS09355 and LFE_RS04295

Fatty acid activation
1. fatty-acid--CoA ligase (octadecenoate) (rxn09448_c0)
   ATP + CoA + octadecenoate => PPi + AMP + Octadecenoyl-CoA  (cytosol)
   Genes: LFE_RS08530

Phenylalanine metabolism
1. L-Phenylalanine:2-oxoglutarate aminotransferase (rxn00493_c0), EC 2.6.1.1, 2.6.1.5, 2.6.1.57
   2-Oxoglutarate + L-Phenylalanine <=> L-Glutamate + Phenylpyruvate  (cytosol)
   Genes: LFE_RS10420 and LFE_RS04205

L-isoleucine degradation I
1. (S)-3-methyl-2-oxopentanoate:NAD+ 2-oxidoreductase (CoA-methylbutanoylating) (rxn02269_c0), EC 1.2.1.-, 1.2.1.25
   NAD + CoA + 3MOP => NADH + CO2 + 2-Methylbutyryl-CoA  (cytosol)

Transport, Inner Membrane
1. D-glucose transport via PEP:Pyr PTS (rxn05226_c0)
   D-Glucose [extracellular space] + Phosphoenolpyruvate [cytosol] => Pyruvate [cytosol] + D-glucose-6-phosphate [cytosol]
2. manganese transport in via proton symport (rxn05618_c0), EC 2.A.55.-.-
   Mn2+ [extracellular space] + H+ [extracellular space] => Mn2+ [cytosol] + H+ [cytosol]

Valine, leucine, and isoleucine metabolism
1. 3-isopropylmalate dehydrogenase (rxn13022_c0)
   NAD + 2-Isopropylmalate => NADH + CO2 + 4MOP  (cytosol)

Methionine Metabolism
1. L-Serine hydro-lyase (adding homocysteine) (rxn00953_c0), EC 4.2.1.22
   H2O + Cystathionine => L-Serine + Homocysteine  (cytosol)

L-leucine degradation I
1. 4-methyl-2-oxopentanoate:NAD+ oxidoreductase (CoA-mehtylpropanoylating) (rxn01207_c0), EC 1.2.1.25
   NAD + CoA + 4MOP => NADH + CO2 + Isovaleryl-CoA  (cytosol)

Transport, extracellular
1. calcium transport in/out via proton antiporter (rxn05514_c0), EC 2.A.19.-.-
   Ca2+ [extracellular space] + H+ [cytosol] => Ca2+ [cytosol] + H+ [extracellular space]

Threonine and Lysine Metabolism
1. diaminopimelate dehydrogenase (rxn10484_c0)
   NADPH + NH3 + 2 H+ + tetrahydrodipicolinate => NADP + meso-2,6-Diaminopimelate  (cytosol)

Fatty acid synthesis
1. Fatty acid biosynthesis (n-C18:0) (rxn10954_c0)
   16 NADPH + 15 H+ + Acetoacetyl-ACP + 7 Malonyl-acyl-carrierprotein- => 8 H2O + 16 NADP + 7 CO2 + 7 ACP + Octadecanoyl-ACP  (cytosol)

Teichoic acid biosynthesis
1. trans-hexaprenyltranstransferase (rxn03891_c0), EC 2.5.1.-, 2.5.1.30
   Isopentenyldiphosphate + all-trans-Hexaprenyl diphosphate => PPi + H+ + all-trans-Heptaprenyl diphosphate  (cytosol)

L-lysine biosynthesis I
1. L-Aspartate-4-semialdehyde hydro-lyase (adding pyruvate and cyclizing) (rxn01644_c0), EC 4.2.1.52
   Pyruvate + L-Aspartate4-semialdehyde => 2 H2O + H+ + Dihydrodipicolinate  (cytosol)

Toluene degradation
1. 4-Hydroxybenzaldehyde:NADP+ oxidoreductase (rxn00958_c0), EC 1.2.1.7
   H2O + NADP + p-Hydroxybenzaldehyde => NADPH + 2 H+ + 4-Hydroxybenzoate  (cytosol)

Lipids
1. b-ketoacyl synthetase (n-C14:0) (rxn05744_c0)
   12 NADPH + Acetyl-CoA + 17 H+ + 6 Malonyl-CoA => 5 H2O + 12 NADP + 7 CoA + 6 CO2 + Myristic acid  (cytosol)